alpha-Linolenic acid metabolism in Limosilactobacillus fermentum
Subsystem of Lactobacillus fermentum strain VRI-003 (Tjmoutinho/Lactobacillus), a genome-scale metabolic model of Limosilactobacillus fermentum. It holds 3 reactions and 1 gene.
The model file names no subsystems; reactions are grouped by the subsystem or pathway that their identifiers have in BiGG, VMH, KEGG or MetaCyc, so a group may be only a fragment of its pathway.

1. rxn07680 (rxn07680_c), EC 1.1.1.211, 1.1.1.35
   NAD + 3-Hydroxy-OPC8-CoA <=> NADH + H+ + 3-Oxo-OPC8-CoA  (cytosol)
   Genes: 1613_._132_._peg_._1084

2. rxn07688 (rxn07688_c), EC 1.1.1.211, 1.1.1.35
   NAD + 3-Hydroxy-OPC4-CoA <=> NADH + H+ + 3-Oxo-OPC4-CoA  (cytosol)
   Genes: 1613_._132_._peg_._1084

3. rxn07684 (rxn07684_c), EC 1.1.1.211, 1.1.1.35
   NAD + 3-Hydroxy-OPC6-CoA <=> NADH + H+ + 3-Oxo-OPC6-CoA  (cytosol)
   Genes: 1613_._132_._peg_._1084